sma_target_model_sco_complete (kaist-sbml/gem): Thiamine metabolism
Organism: an organism or community that the file does not name
3 reactions and 23 genes.

1. ATP:4-methyl-5-(2-hydroxyethyl)-thiazole 2-phosphotransferase
   4-Methyl-5-(2-phosphoethyl)-thiazole + H+ + ADP ⇌ 5-(2-hydroxyethyl)-4-methylthiazole + ATP  (cytoplasm)
   Genes: SAP1_RS19860

2. Thiamin:beta 2-methyl-4-aminopyrimidine-5-methenyltransferase
   Heteropyrithiamine + 5-(2-hydroxyethyl)-4-methylthiazole ⇌ Pyridine + Thiamin  (cytoplasm)
   Genes: SAP1_RS26535 or SAP1_RS37410 or SAP1_RS27850 or SAP1_RS07465 or SAP1_RS07540 or SAP1_RS20405 or SAP1_RS07765 or SAP1_RS37450 or SAP1_RS35100 or SAP1_RS11290 or SAP1_RS32540 or SAP1_RS09205 or SAP1_RS05925 or SAP1_RS09155 or SAP1_RS06145 or SAP1_RS11035 or SAP1_RS25765 or SAP1_RS26365 or SAP1_RS14710 or SAP1_RS12375

3. Thiamin-triphosphate phosphohydrolase
   Thiamine diphosphate + Phosphate + H+ ⇌ thiamine(1+) triphosphate(4-) + H2O  (cytoplasm)
   Genes: SAP1_RS01795 or SAP1_RS28250